Lactobacillus sp. HMSC061B07 (Tjmoutinho/Lactobacillus): Folate biosynthesis
Organism: Lactobacillus sp. HMSC061B07
4 reactions and 2 genes.
The model file names no subsystems; reactions are grouped by the subsystem or pathway that their identifiers have in BiGG, VMH, KEGG or MetaCyc, so a group may be only a fragment of its pathway.

- NADH + H+ + Dihydrobiopterin ⇌ NAD + Tetrahydrobiopterin in the cytosol. 5,6,7,8-tetrahydrobiopterin:NAD+ oxidoreductase (EC 1.5.1.34, 1.6.99.7), encoded by 1739373_._3_._peg_._323.
- NADPH + H+ + Dihydrobiopterin ⇌ NADP + Tetrahydrobiopterin in the cytosol. 5,6,7,8-tetrahydrobiopterin:NADP+ oxidoreductase (EC 1.5.1.34), encoded by 1739373_._3_._peg_._323.
- ATP + L-Glutamate + Dihydropteroate → ADP + Phosphate + H+ + Dihydrofolate in the cytosol. 7,8-dihydropteroate:L-glutamate ligase (ADP-forming) (EC 6.3.2.12, 6.3.2.17), encoded by 1739373_._3_._peg_._804 and 1739373_._3_._peg_._804.
- ATP + L-Glutamate + Tetrahydrofolate → ADP + Phosphate + H+ + THF-L-glutamate in the cytosol. Tetrahydrofolate:L-glutamate gamma-ligase (ADP-forming) (EC 6.3.2.17), encoded by 1739373_._3_._peg_._804 and 1739373_._3_._peg_._804.

Genes: 1739373_._3_._peg_._323, 1739373_._3_._peg_._804